Amino Acid Metabolism in an organism or community that the file does not name
Subsystem of JX_bin_13_pep (JianfengLiu1/Biohydrogen_GEMs_iMeta), a genome-scale metabolic model of an organism or community that the file does not name. It holds 10 reactions and 8 genes.
The model file names no subsystems; reactions are grouped by the subsystem or pathway that their identifiers have in BiGG, VMH, KEGG or MetaCyc, so a group may be only a fragment of its pathway.

1. Acetolactate synthase (ACLS_b), EC 2.2.1.6
   (S)-2-Acetolactate + Thiamine diphosphate <=> Hydroxy ethyl Thiamin diphosphate + Pyruvate  (cytosol)
   Genes: JX_bin_13_GM000713

2. O3-Acetyl-L-serine acetate-lyase (adding hydrogen sulfide) (ACSERHS)
   O-Acetyl-L-serine + Reduced thioredoxin + Thiosulfate => Acetate + L-Cysteine + Sulfite + Oxidized thioredoxin + H+  (cytosol)
   Genes: JX_bin_13_GM000004

3. Carbamoyl-phosphate synthase (glutamine-hydrolysing) (CBPS_1)
   2 ATP + L-Glutamine + H2O + Bicarbonate => 2 ADP + Carbamoyl phosphate + L-Glutamate + 2 H+ + Phosphate  (cytosol)
   Genes: JX_bin_13_GM000069 and JX_bin_13_GM000070

4. Ornithine transacetylase (ORNTAC), EC 2.3.1.35
   N2-Acetyl-L-ornithine + L-Glutamate <=> N-Acetyl-L-glutamate + Ornithine  (cytosol)
   Genes: JX_bin_13_GM001112

5. Carboxyspermidine dehydrogenase (CSPMDDH), EC 1.5.1.43
   L-Aspartate 4-semialdehyde + H+ + NADPH + Putrescine => Carboxyspermidine + H2O + NADP+  (cytosol)
   Genes: JX_bin_13_GM000472

6. Carboxynorspermidine decarboxylase (CSPMDDC), EC 4.1.1.96
   Carboxyspermidine + H+ => CO2 + Spermidine  (cytosol)
   Genes: JX_bin_13_GM000473

7. L-Aspartate 2-oxoglutarate aminotransferase (LASP2OA)
   L-Arogenate + Oxaloacetate <=> L-Aspartate + Prephenate + H+  (cytosol)

8. Pyridoxal-5-phosphate synthase (PLPS)
   Glyceraldehyde 3-phosphate + L-Glutamine + Alpha-D-Ribose 5-phosphate => L-Glutamate + 3 H2O + H+ + Phosphate + Pyridoxal 5'-phosphate  (cytosol)

9. Phospho-threonine phosphatase (PTHRP)
   H2O + L-Threonine O-3-phosphate <=> Phosphate + L-Threonine  (cytosol)
   Genes: JX_bin_13_GM001129

10. Phosphoserine:homoserine phosphotransferase (STPT1)
   L-Homoserine + O-Phospho-L-serine => O-Phospho-L-homoserine + L-Serine  (cytosol)